Biotin metabolism in Homo sapiens
Subsystem of blankName (saracardoso/Metabolic_Models), a genome-scale metabolic model of Homo sapiens. It holds 14 reactions and 4 genes.

1. MAR07662, EC 3.5.1.12
   biocytin + H2O -> biotin + lysine  (nucleus)
   Genes: BTD
   KEGG R01077; MetaNetX MNXR106815, MNXR96331

2. MAR07663, EC 3.5.1.12
   biocytin + H2O -> biotin + lysine  (extracellular)
   Genes: BTD
   KEGG R01077; MetaNetX MNXR106815, MNXR96331

3. MAR07661, EC 3.5.1.12
   biocytin + H2O -> biotin + lysine  (cytosol)
   Genes: BTD
   KEGG R01077; MetaNetX MNXR106815, MNXR96331

4. MAR07668, EC 6.3.4.9, 6.3.4.10, 6.3.4.11, 6.3.4.15
   ATP + biotin + H+ -> biotinyl-5-AMP + PPi  (cytosol)
   Genes: HLCS
   KEGG R01074; MetaNetX MNXR96208

5. MAR07670, EC 6.3.4.9, 6.3.4.10, 6.3.4.11, 6.3.4.15
   apoC-lys + biotinyl-5-AMP -> AMP + apoC-lys_btn + H+  (cytosol)
   Genes: HLCS
   KEGG R05145; MetaNetX MNXR109352, MNXR96332

6. MAR07671, EC 3.4.-.-
   apoC-lys_btn + H2O -> MAM00185c + biocytin  (cytosol)
   KEGG R04869; MetaNetX MNXR109178

7. MAR07669
   MAM00185c + lysine -> apoC-lys + H+ + H2O  (cytosol)
   MetaNetX MNXR95887

8. MAR07672, EC 6.3.4.14
   apoC-lys_btn + ATP + HCO3- -> ADP + carboxybiotin-carboxyl-carrier + H+ + Pi  (cytosol)
   Genes: ACACB or ACACA
   KEGG R04385; MetaNetX MNXR96330 Closed in the default model.

9. MAR07673, EC 6.4.1.2
   acetyl-CoA + carboxybiotin-carboxyl-carrier -> apoC-lys_btn + malonyl-CoA  (cytosol)
   Genes: ACACB or ACACA
   KEGG R04386; MetaNetX MNXR95220 Closed in the default model.

10. Apocarboxylase Formation, Mitochondrial
   lysine + MAM00185m -> H+ + H2O + apoC-lys  (mitochondria)
   MetaNetX MNXR95887

11. Holocarboxylase Synthestase (Biotin Protein Ligase), Mitochondrial, EC 3.5.1.12
   apoC-lys + biotinyl-5-AMP -> AMP + H+ + apoC-lys_btn  (mitochondria)
   Genes: HLCS
   MetaNetX MNXR96332

12. Proteolysis of ApoC-Lys-Biotin, Mitochondrial
   H2O + apoC-lys_btn -> MAM00185m + biocytin  (mitochondria)
   MetaNetX MNXR95888

13. Biotinidase (Biotin), Mitochondrial, EC 3.5.1.12
   H2O + biocytin -> lysine + biotin  (mitochondria)
   Genes: BTD
   Evidence: PMID 12459313, 15059618
   MetaNetX MNXR96331

14. Biotin-[Acetyl Coenzyme A-Carboxylase] Ligase, Mitochondrial, EC 6.3.4.15
   ATP + H+ + biotin -> PPi + biotinyl-5-AMP  (mitochondria)
   Genes: HLCS
   Evidence: PMID 12459313, 7842009
   MetaNetX MNXR96208